KBase model GCF_000018285.1: Pentose phosphate pathway
Organism: Shewanella pealeana ATCC 700345
16 reactions and 15 genes.
The model file names no subsystems; reactions are grouped by the subsystem or pathway that their identifiers have in BiGG, VMH, KEGG or MetaCyc, so a group may be only a fragment of its pathway.

reaction | equation | compartment | EC | gene rule | PMID
ATP:D-ribose 5-phosphotransferase | ATP + D-Ribose <-> ADP + H+ + ribose-5-phosphate | cytosol | 2.7.1.15 | SPEA_RS02750 and SPEA_RS05280 | -
D-ribose-5-phosphate aldose-ketose-isomerase | ribose-5-phosphate <-> D-Ribulose5-phosphate | cytosol | 5.3.1.6 | SPEA_RS04290 | -
D-Ribulose-5-phosphate 3-epimerase | D-Ribulose5-phosphate <-> D-Xylulose5-phosphate | cytosol | 5.1.3.1 | SPEA_RS01345 | -
D-Xylulose 5-phosphate D-glyceraldehyde-3-phosphate-lyase (adding phosphate; acetyl-phosphate-forming) | Phosphate + D-Xylulose5-phosphate -> H2O + Glyceraldehyde3-phosphate + Acetylphosphate | cytosol | 4.1.2.22, 4.1.2.9 | SPEA_RS05610 | -
2-dehydro-3-deoxy-D-gluconate-6-phosphate D-glyceraldehyde-3-phosphate-lyase | 2-Keto-3-deoxy-6-phosphogluconate <-> Pyruvate + Glyceraldehyde3-phosphate | cytosol | 4.1.2.-, 4.1.2.14 | SPEA_RS12290 | -
sedoheptulose-7-phosphate:D-glyceraldehyde-3-phosphate glyceronetransferase | Glyceraldehyde3-phosphate + Sedoheptulose7-phosphate <-> D-fructose-6-phosphate + D-Erythrose4-phosphate | cytosol | 2.2.1.2 | SPEA_RS05600 | -
2-deoxy-D-ribose-5-phosphate acetaldehyde-lyase (D-glyceraldehyde-3-phosphate-forming) | deoxyribose-5-phosphate <-> Acetaldehyde + Glyceraldehyde3-phosphate | cytosol | 4.1.2.4 | SPEA_RS16060 | -
Sedoheptulose-7-phosphate:D-glyceraldehyde-3-phosphate glycolaldehyde transferase | Glyceraldehyde3-phosphate + Sedoheptulose7-phosphate <-> ribose-5-phosphate + D-Xylulose5-phosphate | cytosol | 2.2.1.1 | SPEA_RS04145 | -
ATP:D-ribose-5-phosphate diphosphotransferase | ATP + ribose-5-phosphate <-> AMP + H+ + PRPP | cytosol | 2.7.6.1 | SPEA_RS16470 | -
D-Ribose 1,5-phosphomutase | Ribose 1-phosphate <-> ribose-5-phosphate | cytosol | 5.4.2.2, 5.4.2.7 | SPEA_RS16050 | -
2-Deoxy-D-ribose 1-phosphate 1,5-phosphomutase | deoxyribose-1-phosphate <-> deoxyribose-5-phosphate | cytosol | 5.4.2.7 | SPEA_RS16050 | -
Deoxyribokinase | ADP + H+ + deoxyribose-5-phosphate <-> ATP + Thyminose | cytosol | 2.7.1.15 | SPEA_RS02750 and SPEA_RS05280 | -
beta-D-Glucose-6-phosphate:NADP+ 1-oxoreductase | NADP + beta-D-Glucose 6-phosphate <-> NADPH + H+ + 6-phospho-D-glucono-1-5-lactone | cytosol | 1.1.1.49 | SPEA_RS12305 | -
6-Phospho-D-glucono-1,5-lactone lactonohydrolase | H2O + 6-phospho-D-glucono-1-5-lactone -> H+ + 6-Phospho-D-gluconate | cytosol | 3.1.1.31 | SPEA_RS12300 | -
6-Phospho-D-gluconate hydro-lyase(2-dehydro-3-deoxy-6-phospho-D-gluconate-forming) | 6-Phospho-D-gluconate -> H2O + 2-Keto-3-deoxy-6-phosphogluconate | cytosol | 4.2.1.12 | SPEA_RS12295 | -
6-Phospho-D-gluconate:NADP+ 2-oxidoreductase (decarboxylating) | NADP + 6-Phospho-D-gluconate -> NADPH + CO2 + D-Ribulose5-phosphate | cytosol | 1.1.1.351, 1.1.1.44 | SPEA_RS14780 | -

Genes: SPEA_RS12290, SPEA_RS04290, SPEA_RS02750, SPEA_RS05280, SPEA_RS12295, SPEA_RS01345, SPEA_RS12300, SPEA_RS05600, SPEA_RS16050, SPEA_RS16060, SPEA_RS16470, SPEA_RS14780, SPEA_RS05610, SPEA_RS04145, SPEA_RS12305